Cardiolipin Biosynthesis CL(20:3(11Z,14Z,17Z)/16:0/14:0/22:6(4Z,7Z,10Z,13Z,16Z,19Z)) (SMP0233286)

Organism: Homo sapiens
Category: Metabolite Pathway / Metabolic

Summary
Cardiolipin (CL) is an important component of the inner mitochondrial membrane where it constitutes about 20% of the total lipid composition. It is essential for the optimal function of numerous enzymes that are involved in mitochondrial energy metabolism (Wikipedia). Cardiolipin biosynthesis occurs mainly in the mitochondria, but there also exists an alternative synthesis route for CDP-diacylglycerol that takes place in the endoplasmic reticulum. This second route may supplement this pathway. All membrane-localized enzymes are coloured dark green in the image. First, dihydroxyacetone phosphate (or glycerone phosphate) from glycolysis is used by the cytosolic enzyme glycerol-3-phosphate dehydrogenase [NAD(+)] to synthesize sn-glycerol 3-phosphate. Second, the mitochondrial outer membrane enzyme glycerol-3-phosphate acyltransferase esterifies an acyl-group to the sn-1 position of sn-glycerol 3-phosphate to form 1-acyl-sn-glycerol 3-phosphate (lysophosphatidic acid or LPA). Third, the enzyme 1-acyl-sn-glycerol-3-phosphate acyltransferase converts LPA into phosphatidic acid (PA or 1,2-diacyl-sn-glycerol 3-phosphate) by esterifying an acyl-group to the sn-2 position of the glycerol backbone. PA is then transferred to the inner mitochondrial membrane to continue cardiolipin synthesis. Fourth, magnesium-dependent phosphatidate cytidylyltransferase catalyzes the conversion of PA into CDP-diacylglycerol. Fifth, CDP-diacylglycerol--glycerol-3-phosphate 3-phosphatidyltransferase synthesizes phosphatidylglycerophosphate (PGP). Sixth, phosphatidylglycerophosphatase and protein-tyrosine phosphatase dephosphorylates PGP to form phosphatidylglycerol (PG). Last, cardiolipin synthase catalyzes the synthesis of cardiolipin by transferring a phosphatidyl group from a second CDP-diacylglycerol to PG. It requires a divalent metal cation cofactor.

References
PMID 16678169, PMID 21173190, PMID 22409430, PMID 18238778, PMID 24549054, PMID 7772607, PMID 14702039, PMID 17974005